Fructose and mannose metabolism in Prevotella buccae ATCC 33574
Subsystem of AGORA2 Prevotella buccae ATCC 33574, a genome-scale metabolic model of Prevotella buccae ATCC 33574, version 2.01. It holds 14 reactions and 16 genes.
Reactions are grouped by the subsystem they have in other AGORA2 strains.

- D-Fructose 1-phosphate <-> Dihydroxyacetone phosphate + D-Glyceraldehyde in the cytoplasm. D-Fructose 1-Phosphate D-Glyceraldehyde-3-Phosphate-Lyase (EC 4.1.2.13), encoded by g.3531.peg.794.
- L-Rhamnulose 1-phosphate <-> Dihydroxyacetone phosphate + (S)-lactaldehyde in the cytoplasm. Rhamnulose-1-phosphate aldolase (EC 4.1.2.19), encoded by g.3531.peg.2001.
- ATP + D-Mannose -> ADP + proton + D-Mannose 6-phosphate in the cytoplasm. Hexokinase (D-Mannose:ATP) (EC 2.7.1.1, 2.7.1.7), no gene assigned.
- D-Mannose 6-phosphate <-> D-Fructose 6-phosphate in the cytoplasm. Mannose-6-Phosphate Isomerase (EC 5.3.1.8), encoded by g.3531.peg.2289 or g.3531.peg.104.
- D-Fructose 6-phosphate + UTP -> D-Fructose 1,6-bisphosphate + proton + UDP in the cytoplasm. UTP:D-Fructose-6-Phosphate 1-Phosphotransferase, encoded by g.3531.peg.893 or g.3531.peg.17.
- D-Mannose 1-phosphate <-> D-Mannose 6-phosphate in the cytoplasm. Phosphomannomutase (EC 5.4.2.8), encoded by g.3531.peg.2314.
- GDP + proton + D-Mannose 1-phosphate -> GDP-alpha-D-mannose(2-) + hydrogenphosphate in the cytoplasm. Mannose-1-Phosphate Guanylyltransferase (GDP) (EC 2.7.7.22), encoded by g.3531.peg.1578 or g.3531.peg.1282 or g.3531.peg.1282 or g.3531.peg.1578.
- GDP-alpha-D-mannose(2-) -> GDP-4-dehydro-6-deoxy-alpha-D-mannose(2-) + Water in the cytoplasm. GDP-D-Mannose Dehydratase (EC 4.2.1.47), encoded by g.3531.peg.1174.
- GDP-4-dehydro-6-deoxy-alpha-D-mannose(2-) + proton + Nicotinamide adenine dinucleotide phosphate - reduced -> GDP-L-fucose(2-) + Nicotinamide adenine dinucleotide phosphate in the cytoplasm. GDP-L-Fucose Synthase (EC 1.1.1.271), encoded by g.3531.peg.1883.
- Water + mannotriose (beta-1,4) <-> D-Galactose + Melibiose in the cytoplasm. Alpha-galactosidase (EC 3.2.1.22), encoded by g.3531.peg.2449.
- L-Rhamnose <-> L-Rhamnulose in the cytoplasm. L-rhamnose isomerase (EC 5.3.1.14), encoded by g.3531.peg.2535 or g.3531.peg.2535.
- ATP + L-Rhamnulose -> ADP + proton + L-Rhamnulose 1-phosphate in the cytoplasm. rhamnulokinase (EC 2.7.1.5), encoded by g.3531.peg.2322.
- D-glucose <-> D-Fructose in the cytoplasm. xylose isomerase (EC 5.3.1.5), encoded by g.3531.peg.1071 or g.3531.peg.274.
- ATP + D-Fructose -> ADP + D-Fructose 6-phosphate + proton in the cytoplasm. Hexokinase (D-Fructose:ATP) (EC 2.7.1.1, 2.7.1.4), no gene assigned.